Cardiolipin Biosynthesis CL(20:5(5Z,8Z,11Z,14Z,17Z)/18:4(6Z,9Z,12Z,15Z)/22:5(7Z,10Z,13Z,16Z,19Z)/14:0) (SMP0244607)

Organism: Homo sapiens
Category: Metabolite Pathway / Metabolic

Description:
Cardiolipin (CL) is an important component of the inner mitochondrial membrane where it constitutes about 20% of the total lipid composition. It is essential for the optimal function of numerous enzymes that are involved in mitochondrial energy metabolism (Wikipedia). Cardiolipin biosynthesis occurs mainly in the mitochondria, but there also exists an alternative synthesis route for CDP-diacylglycerol that takes place in the endoplasmic reticulum. This second route may supplement this pathway. All membrane-localized enzymes are coloured dark green in the image. First, dihydroxyacetone phosphate (or glycerone phosphate) from glycolysis is used by the cytosolic enzyme glycerol-3-phosphate dehydrogenase [NAD(+)] to synthesize sn-glycerol 3-phosphate. Second, the mitochondrial outer membrane enzyme glycerol-3-phosphate acyltransferase esterifies an acyl-group to the sn-1 position of sn-glycerol 3-phosphate to form 1-acyl-sn-glycerol 3-phosphate (lysophosphatidic acid or LPA). Third, the enzyme 1-acyl-sn-glycerol-3-phosphate acyltransferase converts LPA into phosphatidic acid (PA or 1,2-diacyl-sn-glycerol 3-phosphate) by esterifying an acyl-group to the sn-2 position of the glycerol backbone. PA is then transferred to the inner mitochondrial membrane to continue cardiolipin synthesis. Fourth, magnesium-dependent phosphatidate cytidylyltransferase catalyzes the conversion of PA into CDP-diacylglycerol. Fifth, CDP-diacylglycerol--glycerol-3-phosphate 3-phosphatidyltransferase synthesizes phosphatidylglycerophosphate (PGP). Sixth, phosphatidylglycerophosphatase and protein-tyrosine phosphatase dephosphorylates PGP to form phosphatidylglycerol (PG). Last, cardiolipin synthase catalyzes the synthesis of cardiolipin by transferring a phosphatidyl group from a second CDP-diacylglycerol to PG. It requires a divalent metal cation cofactor.

Reactions among these elements:
1. Dihydroxyacetone phosphate + NADH => Glycerol 3-phosphate + NAD; enzyme: Glycerol-3-phosphate dehydrogenase [NAD(+)], cytoplasmic (GPD1)
2. Eicosapentaenoyl-CoA + Glycerol 3-phosphate => Coenzyme A + LysoPA(20:5(5Z,8Z,11Z,14Z,17Z)/0:0); enzyme: Glycerol-3-phosphate acyltransferase (GPAM)

Proteins:
Glycerol-3-phosphate dehydrogenase [NAD(+)], cytoplasmic (GPD1, P21695); 1-Acyl-sn-glycerol-3-phosphate acyltransferase epsilon (AGPAT5, Q9NUQ2); Phosphatidate cytidylyltransferase 2 (CDS2, O95674); CDP-diacylglycerol--glycerol-3-phosphate 3-phosphatidyltransferase, mitochondrial (PGS1, Q32NB8); Phosphatidylglycerophosphatase and protein-tyrosine phosphatase 1 (PTPMT1, Q8WUK0); Cardiolipin synthase (CRLS1, Q9UJA2); Glycerol-3-phosphate acyltransferase

Genes in the diagram:
GPAM

Metabolites:
Coenzyme A; Cytidine monophosphate; Cytidine triphosphate; Dihydroxyacetone phosphate; Eicosapentaenoyl-CoA; Glycerol 3-phosphate; Hydrogen Ion; LysoPA(20:5(5Z,8Z,11Z,14Z,17Z)/0:0); NAD; NADH; PA(20:5(5Z,8Z,11Z,14Z,17Z)/18:4(6Z,9Z,12Z,15Z)); PG(16:0/16:0); Phosphate; Pyrophosphate; Stearidonoyl-CoA; Water

References:
PMID 16678169, PMID 21173190, PMID 22409430, PMID 18238778, PMID 24549054, PMID 7772607, PMID 14702039, PMID 17974005